A KEGG organism pathway
Organism: Klebsiella variicola KP5-1 (Prokaryotes > Bacteria > Enterobacteria > Klebsiella)
Genes are placed on KEGG's reference pathway by orthology. The organism may not use every step.

## Genes
  A593_20060: transcription-repair coupling factor [K03723; EC 5.6.2.4]
  A593_12305: excinuclease ABC subunit A [K03701]
  A593_18505: excinuclease ABC subunit B [K03702]
  uvrC (A593_01700): excinuclease ABC subunit C [K03703]
  uvrD (A593_11670): DNA-dependent helicase II [K03657; EC 5.6.2.4]
  ligB (A593_10195): NAD-dependent DNA ligase LigB [K01972; EC 6.5.1.2]
  ligA (A593_04045): NAD-dependent DNA ligase LigA [K01972; EC 6.5.1.2]

This pathway is Nucleotide excision repair - Klebsiella variicola KP5-1.
KEGG pathway kpk03420
Class: Genetic Information Processing > Replication and repair
